One subsystem of Model Exported from COBRA Toolbox (emilpaulitz/PCM), a genome-scale metabolic model of an organism or community that the file does not name: 37 reactions and 15 genes.

1. L-threonine ammonia-lyase (2-oxobutanoate-forming), EC 4.3.1.19
   L-Threonine + 0.00838433 prot_G00657 => 2-Oxobutanoate + Ammonia  (chloroplast)
   Genes: ATIshikawa_3G18800

2. (2R,3S)-3-methylmalate:NAD+ oxidoreductase, EC 1.1.1.85
   NADH + 2 H+, proton + 2-Oxobutanoate + CO2, carbon dioxide + 1.34583 prot_Q9SA14 => D-erythro-3-Methylmalate + NAD+  (chloroplast)
   Genes: At1g31180

3. (2R,3S)-3-methylmalate:NAD+ oxidoreductase (reversible), EC 1.1.1.85
   D-erythro-3-Methylmalate + NAD+ + 1.34583 prot_Q9SA14 => NADH + 2 H+, proton + 2-Oxobutanoate + CO2, carbon dioxide  (chloroplast)
   Genes: At1g31180

4. AL synthase, EC 2.2.1.6, 1.2.4.1
   Pyruvate + ThPP, Thiamine pyrophosphate + H+, proton + 0.0345616 prot_G00798 => 2-(alpha-Hydroxyethyl)thiamine diphosphate + CO2, carbon dioxide  (chloroplast)
   Genes: ATIshikawa_3G44040

5. (2R,3S)-3-methylmalate:NAD+ oxidoreductase, EC 1.1.1.85
   NADH + 2 H+, proton + 2-Oxobutanoate + CO2, carbon dioxide + 1.33122 prot_P93832 => D-erythro-3-Methylmalate + NAD+  (chloroplast)
   Genes: At1g80560

6. (2R,3S)-3-methylmalate:NAD+ oxidoreductase (reversible), EC 1.1.1.85
   D-erythro-3-Methylmalate + NAD+ + 1.33122 prot_P93832 => NADH + 2 H+, proton + 2-Oxobutanoate + CO2, carbon dioxide  (chloroplast)
   Genes: At1g80560

7. (2R,3S)-3-methylmalate:NAD+ oxidoreductase, EC 1.1.1.85
   NADH + 2 H+, proton + 2-Oxobutanoate + CO2, carbon dioxide + 1.35549 prot_Q9FMT1 => D-erythro-3-Methylmalate + NAD+  (chloroplast)
   Genes: At5g14200

8. (2R,3S)-3-methylmalate:NAD+ oxidoreductase (reversible), EC 1.1.1.85
   D-erythro-3-Methylmalate + NAD+ + 1.35549 prot_Q9FMT1 => NADH + 2 H+, proton + 2-Oxobutanoate + CO2, carbon dioxide  (chloroplast)
   Genes: At5g14200

9. L-Isoleucine:2-oxoglutarate aminotransferase, EC 2.6.1.42
   alpha-Ketoglutarate, 2-Oxoglutarate + H+, proton + L-Isoleucine + 0.0598643 prot_G00695 => Glutamate + (S)-3-Methyl-2-oxopentanoic acid  (chloroplast)
   Genes: ATIshikawa_3G45110

10. L-Leucine:2-oxoglutarate aminotransferase (reversible), EC 2.6.1.42
   Glutamate + 4-Methyl-2-oxopentanoate + 0.148806 prot_G00695 => alpha-Ketoglutarate, 2-Oxoglutarate + L-Leucine  (chloroplast)
   Genes: ATIshikawa_3G45110

11. L-Leucine:2-oxoglutarate aminotransferase, EC 2.6.1.42
   alpha-Ketoglutarate, 2-Oxoglutarate + L-Leucine + 0.0860859 prot_G00695 => Glutamate + 4-Methyl-2-oxopentanoate  (chloroplast)
   Genes: ATIshikawa_3G45110

12. L-Valine:2-oxoglutarate aminotransferase (reversible), EC 2.6.1.42
   Glutamate + 3-Methyl-2-oxobutanoate + 0.0598643 prot_G00695 => alpha-Ketoglutarate, 2-Oxoglutarate + L-Valine  (chloroplast)
   Genes: ATIshikawa_3G45110

13. L-Valine:2-oxoglutarate aminotransferase, EC 2.6.1.42
   alpha-Ketoglutarate, 2-Oxoglutarate + L-Valine + 0.0846861 prot_G00695 => Glutamate + 3-Methyl-2-oxobutanoate  (chloroplast)
   Genes: ATIshikawa_3G45110

14. L-Isoleucine:2-oxoglutarate aminotransferase (reversible), EC 2.6.1.42
   Glutamate + (S)-3-Methyl-2-oxopentanoic acid + 0.0598643 prot_G00695 => alpha-Ketoglutarate, 2-Oxoglutarate + H+, proton + L-Isoleucine  (chloroplast)
   Genes: ATIshikawa_3G45110

15. 2-Isopropylmalate hydro-lyase, EC 4.2.1.33
   2 H+, proton + alpha-Isopropylmalate + 7.76034e-05 prot_G00594 + 0.000159793 prot_G01100 => H2O, water + 2-Isopropylmaleate  (chloroplast)
   Genes: ATIshikawa_2G42310 and ATIshikawa_4G20640

16. acetyl-CoA:3-methyl-2-oxobutanoate C-acetyltransferase (thioester-hydrolysing, carboxymethyl-forming);, EC 2.3.3.13
   H2O, water + [FA0705] CoA 2:0 [Acetyl coenzyme A] + 3-Methyl-2-oxobutanoate + 0.035366 prot_G00156 => H+, proton + alpha-Isopropylmalate + CoA  (chloroplast)
   Genes: ATIshikawa_1G27210

17. 3-Isopropylmalate hydro-lyase, EC 4.2.1.33
   2 H+, proton + (2R,3S)-3-Isopropylmalate + 7.76034e-05 prot_G00594 + 0.000159793 prot_G01100 => H2O, water + 2-Isopropylmaleate  (chloroplast)
   Genes: ATIshikawa_2G42310 and ATIshikawa_4G20640

18. acetyl-CoA:3-methyl-2-oxobutanoate C-acetyltransferase (thioester-hydrolysing, carboxymethyl-forming);, EC 2.3.3.13
   H2O, water + [FA0705] CoA 2:0 [Acetyl coenzyme A] + 3-Methyl-2-oxobutanoate + 0.034958 prot_G00302 => H+, proton + alpha-Isopropylmalate + CoA  (chloroplast)
   Genes: ATIshikawa_1G66330

19. (2R,3S)-3-isopropylmalate:NAD+ oxidoreductase, EC 1.1.1.85
   H+, proton + (2R,3S)-3-Isopropylmalate + NAD+ + 1.49564 prot_G00389 => NADH + (2S)-2-Isopropyl-3-oxosuccinate  (chloroplast)
   Genes: ATIshikawa_1G72470

20. 2-Oxo-4-methyl-3-carboxypentanoate decarboxylation, EC 1.1.1.85
   (2S)-2-Isopropyl-3-oxosuccinate + 1.49564 prot_G00389 => H+, proton + 4-Methyl-2-oxopentanoate + CO2, carbon dioxide  (chloroplast)
   Genes: ATIshikawa_1G72470

21. (R)-2,3-Dihydroxy-3-methylbutanoate:NADP+ oxidoreductase (isomerizing) (reversible), EC 1.1.1.86
   NADPH + H+, proton + 3-Hydroxy-3-methyl-2-oxobutanoic acid + 3.27932 prot_G00692 => NADP+ + (R)-2,3-dihydroxy-3-methylbutanoate  (chloroplast)
   Genes: ATIshikawa_3G53630

22. (R)-2,3-Dihydroxy-3-methylbutanoate:NADP+ oxidoreductase (isomerizing), EC 1.1.1.86
   NADP+ + (R)-2,3-dihydroxy-3-methylbutanoate + 3.27932 prot_G00692 => NADPH + H+, proton + 3-Hydroxy-3-methyl-2-oxobutanoic acid  (chloroplast)
   Genes: ATIshikawa_3G53630

23. (R)-2,3-Dihydroxy-3-methylpentanoate:NADP+ oxidoreductase (isomerizing) (reversible), EC 1.1.1.86
   NADPH + H+, proton + (R)-3-Hydroxy-3-methyl-2-oxopentanoate + 3.27932 prot_G00692 => NADP+ + (R)-2,3-Dihydroxy-3-methylpentanoate  (chloroplast)
   Genes: ATIshikawa_3G53630

24. (R)-2,3-Dihydroxy-3-methylpentanoate:NADP+ oxidoreductase (isomerizing), EC 1.1.1.86
   NADP+ + (R)-2,3-Dihydroxy-3-methylpentanoate + 3.27932 prot_G00692 => NADPH + H+, proton + (R)-3-Hydroxy-3-methyl-2-oxopentanoate  (chloroplast)
   Genes: ATIshikawa_3G53630

25. rxn05109, EC 2.3.3.21
   H2O, water + Pyruvate + [FA0705] CoA 2:0 [Acetyl coenzyme A] + H+, proton + 0.44695 prot_standard => (R)-2-Methylmalate + CoA  (chloroplast)
   Note: Evidence and GPR from Uniprot or BRENDA

26. (R)-2-methylmalate hydro-lyase (2-methylmaleate-forming), EC 4.2.1.35
   (R)-2-Methylmalate + 0.44695 prot_standard => H2O, water + 2-Methylmaleate  (chloroplast)
   Note: Evidence and GPR from Uniprot or BRENDA

27. acetyl-CoA:3-methyl-2-oxobutanoate C-acetyltransferase (thioester-hydrolysing, carboxymethyl-forming);, EC 2.3.3.13
   H2O, water + [FA0705] CoA 2:0 [Acetyl coenzyme A] + 3-Methyl-2-oxobutanoate + 0.0284043 prot_G01234 => H+, proton + alpha-Isopropylmalate + CoA  (chloroplast)
   Genes: ATIshikawa_5G29690

28. pyruvate:2-oxobutanoate acetaldehydetransferase (decarboxylating), EC 2.2.1.6
   Pyruvate + 2 H+, proton + 2-Oxobutanoate + 1.04329 prot_G00798 => (S)-2-Aceto-2-hydroxybutanoate + CO2, carbon dioxide  (chloroplast)
   Genes: ATIshikawa_3G44040

29. (S)-2-Aceto-2-hydroxybutanoate:NADP+ oxidoreductase (isomerizing), EC 1.1.1.86
   (S)-2-Aceto-2-hydroxybutanoate + 3.27932 prot_G00692 => (R)-3-Hydroxy-3-methyl-2-oxopentanoate  (chloroplast)
   Genes: ATIshikawa_3G53630

30. (S)-2-Aceto-2-hydroxybutanoate:NADP+ oxidoreductase (isomerizing) (reversible), EC 1.1.1.86
   (R)-3-Hydroxy-3-methyl-2-oxopentanoate + 3.27932 prot_G00692 => (S)-2-Aceto-2-hydroxybutanoate  (chloroplast)
   Genes: ATIshikawa_3G53630

31. acetyl-CoA:3-methyl-2-oxobutanoate C-acetyltransferase (thioester-hydrolysing, carboxymethyl-forming);, EC 2.3.3.13
   H2O, water + [FA0705] CoA 2:0 [Acetyl coenzyme A] + 3-Methyl-2-oxobutanoate + 0.0284401 prot_G01322 => H+, proton + alpha-Isopropylmalate + CoA  (chloroplast)
   Genes: ATIshikawa_5G29700

32. 2-methylmaleate hydratase;, EC 4.2.1.35
   H2O, water + 2-Methylmaleate + 0.44695 prot_standard => D-erythro-3-Methylmalate  (chloroplast)
   Note: Evidence and GPR from Uniprot or BRENDA

33. 2-Isopropylmalate hydro-lyase (reversible), EC 4.2.1.33
   H2O, water + 2-Isopropylmaleate + 7.76034e-05 prot_G00594 + 0.000159793 prot_G01100 => 2 H+, proton + alpha-Isopropylmalate  (chloroplast)
   Genes: ATIshikawa_2G42310 and ATIshikawa_4G20640

34. 3-Isopropylmalate hydro-lyase (reversible), EC 4.2.1.33
   H2O, water + 2-Isopropylmaleate + 7.76034e-05 prot_G00594 + 0.000159793 prot_G01100 => 2 H+, proton + (2R,3S)-3-Isopropylmalate  (chloroplast)
   Genes: ATIshikawa_2G42310 and ATIshikawa_4G20640

35. (R)-2,3-Dihydroxy-3-methylbutanoate hydro-lyase (reversible), EC 4.2.1.9
   H2O, water + 3-Methyl-2-oxobutanoate + 0.599511 prot_G00850 => (R)-2,3-dihydroxy-3-methylbutanoate  (chloroplast)
   Genes: ATIshikawa_3G33070

36. (R)-2,3-Dihydroxy-3-methylbutanoate hydro-lyase, EC 4.2.1.9
   (R)-2,3-dihydroxy-3-methylbutanoate + 0.599511 prot_G00850 => H2O, water + 3-Methyl-2-oxobutanoate  (chloroplast)
   Genes: ATIshikawa_3G33070

37. (R)-2,3-Dihydroxy-3-methylpentanoate hydro-lyase, EC 4.2.1.9
   (R)-2,3-Dihydroxy-3-methylpentanoate + 0.599511 prot_G00850 => H2O, water + (S)-3-Methyl-2-oxopentanoic acid  (chloroplast)
   Genes: ATIshikawa_3G33070

Genes: ATIshikawa_3G44040, At1g31180, At1g80560, At5g14200, ATIshikawa_3G18800, ATIshikawa_3G45110, ATIshikawa_1G27210, ATIshikawa_1G66330, ATIshikawa_5G29690, ATIshikawa_5G29700, ATIshikawa_1G72470, ATIshikawa_2G42310, ATIshikawa_4G20640, ATIshikawa_3G53630, ATIshikawa_3G33070

Subsystem: Valine, leucine and isoleucine biosynthesis